1631871.0 (lanl/friendlyNets): Reactions with no subsystem (part 2 of 2)
Organism: Weissella thailandensis
182 reactions and 181 genes.

- 7-methyl-3-oxo-octanoyl-ACP + NADPH + H+ <-> NADP + 7-methyl-3-hydroxy-octanoyl-ACP in the cytosol. 7-methyl-3-oxo-octanoyl-ACP:NADP+ oxidoreductase (EC 1.1.1.0), encoded by WP_075269785.1.
- 7-methyl-3-hydroxy-octanoyl-ACP <-> 7-methyl-trans-oct-2-enoyl-ACP + H2O in the cytosol. 7-methyl-3-hydroxy-octanoyl-ACP hydro-lyase (EC 4.2.1.0), encoded by WP_075269307.1 or WP_075269316.1.
- Acetyl-CoA + Maltose -> Acetyl-maltose + CoA in the cytosol. Acetyl-CoA:maltose O-acetyltransferase (EC 2.3.1.79), encoded by WP_075270524.1.
- Ala-Leu + H2O -> L-Leucine + L-Alanine in the cytosol. aminopeptidase (EC 3.4.13.18), encoded by WP_075270132.1 or WP_075269447.1 or WP_075269804.1.
- Myristoyllipoteichoic acid (n=24), linked, unsubstituted + 24 UDP-glucose <-> Myristoyllipoteichoic acid (n=24), linked, glucose substituted + 24 UDP in the cytosol. myristoyl-lipoteichoic acid synthesis (n=24), linked, glucose substituted (EC 2.4.1.52), encoded by WP_075268904.1 or WP_075269426.1 or WP_075268903.1.
- -> Protein biosynthesis in the cytosol. Protein biosynthesis, encoded by WP_075268828.1 or WP_169823045.1 or WP_075270273.1 or (WP_075269908.1 and WP_075268831.1 and WP_075268746.1 and WP_075269898.1 and WP_002828737.1 and WP_075270289.1 and WP_075270271.1 and WP_075270319.1 and WP_075270164.1 and WP_075270305.1 and WP_075270307.1 and WP_075269479.1 and WP_002828392.1 and WP_075269520.1 and WP_257787100.1 and WP_075270087.1 and WP_075270301.1 and WP_075270259.1 and WP_075269907.1 and WP_075270315.1 and WP_002827844.1 and WP_075269185.1 and WP_075270318.1 and WP_075270323.1 and WP_075269372.1 and WP_075270260.1 and WP_075270322.1 and WP_075270107.1 and WP_075268893.1 and WP_075269379.1 and WP_075270312.1 and WP_075269373.1 and WP_075270588.1 and WP_075269033.1 and WP_075269011.1 and WP_075270320.1 and WP_075269371.1 and WP_075270310.1 and WP_075270014.1 and WP_075270304.1 and WP_075269978.1 and WP_075270321.1 and WP_075268958.1 and (WP_002827335.1 or WP_075270276.1) and WP_075269877.1 and WP_075270316.1 and WP_075270000.1 and WP_075269870.1 and WP_075270313.1 and WP_075269982.1 and WP_075270272.1 and WP_075270308.1 and WP_075269899.1 and WP_075269660.1 and WP_075270309.1 and WP_075268981.1 and WP_040760535.1 and WP_075269189.1 and WP_075270185.1 and WP_075270627.1 and WP_075270306.1 and WP_075270298.1 and WP_075269082.1 and WP_075270194.1 and WP_075269296.1 and WP_075269993.1 and WP_075269188.1 and WP_075270186.1 and WP_075270300.1 and WP_075270317.1 and WP_075270353.1 and WP_075270314.1 and WP_075270165.1 and WP_075270311.1) or WP_075270270.1.
- 14-methyl-3-oxo-pentadecanoyl-ACP + NADPH + H+ <-> 14-methyl-3-hydroxy-pentadecanoyl-ACP + NADP in the cytosol. 14-methyl-3-oxo-pentadecanoyl-ACP:NADP+ oxidoreductase (EC 1.1.1.0), encoded by WP_075269785.1.
- ATP + Phosphate <-> ADP + PPi in the cytosol. polyphosphate kinase (EC 2.7.4.1), encoded by WP_075268885.1.
- GDP-L-rhamnose + NADP <-> GDP-4-oxo-L-rhamnose + NADPH + H+ in the cytosol. dTDP-6-deoxy-L-mannose:NADP+ 4-oxidoreductase (EC 1.1.1.133), encoded by WP_075269599.1.
- 6-methyl-3-oxo-octanoyl-ACP + NADPH + H+ <-> NADP + 6-methyl-3-hydroxy-octanoyl-ACP in the cytosol. 6-methyl-3-oxo-octanoyl-ACP:NADP+ oxidoreductase (EC 1.1.1.0), encoded by WP_075269785.1.
- 6-methyl-3-hydroxy-octanoyl-ACP <-> 6-methyl-trans-oct-2-enoyl-ACP + H2O in the cytosol. 6-methyl-3-hydroxy-octanoyl-ACP hydro-lyase (EC 4.2.1.0), encoded by WP_075269307.1 or WP_075269316.1.
- N-Acetyl-D-glucosamine(anhydrous)N-Acetylmuramyl-tripeptide + H2O <-> L-alanine-D-glutamate-meso-2,6-diaminoheptanedioate + N-Acetyl-D-glucosamine(anhydrous)N-Acetylmuramic acid in the cytosol. N-Acetyl-D-glucosamine(anhydrous)N-Acetylmuramyl-tripeptide amidase, encoded by WP_083603454.1 or WP_075268880.1 or WP_237342621.1 or WP_075269679.1.
- 1,6-anhydrous-N-Acetylmuramyl-tripeptide + H2O <-> 1,6-anhydrous-N-Acetylmuramate + L-alanine-D-glutamate-meso-2,6-diaminoheptanedioate in the cytosol. anhydrous-N-Acetylmuramyl-tripeptide amidase, encoded by WP_083603454.1 or WP_075268880.1 or WP_237342621.1 or WP_075269679.1.
- 1,6-anhydrous-N-Acetylmuramyl-tetrapeptide + H2O <-> L-alanine-D-glutamate-meso-2,6-diaminoheptanedioate-D-alanine + 1,6-anhydrous-N-Acetylmuramate in the cytosol. anhydrous-N-Acetylmuramyl-tetrapeptide amidase, encoded by WP_083603454.1 or WP_075268880.1 or WP_237342621.1 or WP_075269679.1.
- N-Acetyl-D-glucosamine(anhydrous)N-Acetylmuramyl-tetrapeptide + H2O <-> L-alanine-D-glutamate-meso-2,6-diaminoheptanedioate-D-alanine + N-Acetyl-D-glucosamine(anhydrous)N-Acetylmuramic acid in the cytosol. N-Acetyl-D-glucosamine(anhydrous)N-Acetylmuramyl-tetrapeptide amidase, encoded by WP_083603454.1 or WP_075268880.1 or WP_237342621.1 or WP_075269679.1.
- 12-methyl-3-oxo-tetra-decanoyl-ACP + NADPH + H+ <-> NADP + 12-methyl-3-hydroxy-tetra-decanoyl-ACP in the cytosol. 12-methyl-3-oxo-tetra-decanoyl-ACP:NADP+ oxidoreductase (EC 1.1.1.0), encoded by WP_075269785.1.
- 12-methyl-3-hydroxy-tetra-decanoyl-ACP <-> 12-methyl-trans-tetra-dec-2-enoyl-ACP + H2O in the cytosol. 12-methyl-3-hydroxy-tetra-decanoyl-ACP hydro-lyase (EC 4.2.1.0), encoded by WP_075269307.1 or WP_075269316.1.
- 1,2-Diisohexadecanoyl-sn-glycerol + ATP -> ADP + 1,2-diisohexadecanoyl-sn-glycerol 3-phosphate in the cytosol. isohexadecanoyl-Diacylglycerol kinase (EC 2.7.1.107), encoded by WP_075269902.1.
- 1,2-diisohexadecanoyl-sn-glycerol 3-phosphate + CTP -> CDP-1,2-diisohexadecanoylglycerol + PPi + H+ in the cytosol. isohexadecanoyl-phosphatidate cytidylyltransferase (EC 2.7.7.41), encoded by WP_075269093.1.
- 1,2-Diacyl-sn-glycerol dioctadecanoyl + ATP -> ADP + 1,2-dioctadecanoyl-sn-glycerol 3-phosphate in the cytosol. diacylglycerol kinase (n-C18:0) (EC 2.7.1.107), encoded by WP_075269902.1.
- 1,2-dioctadecanoyl-sn-glycerol 3-phosphate + CTP -> CDP-1,2-dioctadecanoylglycerol + PPi + H+ in the cytosol. CDP-diacylglycerol synthetase (n-C18:0) (EC 2.7.7.41), encoded by WP_075269093.1.
- 14-methyl-3-oxo-hexa-decanoyl-ACP + NADPH + H+ <-> 14-methyl-3-hydroxy-hexa-decanoyl-ACP + NADP in the cytosol. 14-methyl-3-oxo-hexa-decanoyl-ACP:NADP+ oxidoreductase (EC 1.1.1.0), encoded by WP_075269785.1.
- 1-Deoxy-D-xylulose + ATP -> 1-deoxy-D-xylulose5-phosphate + ADP + H+ in the cytosol. 1-Deoxy-D-xylulose kinase (EC 2.7.1.-), encoded by WP_075270227.1.
- Dextrin + 5 H2O -> 6 D-Glucose in the cytosol. Maltodextrin glucosidase (dextrin), encoded by WP_075269633.1.
- H2O + 1,3-Bisphospho-D-glycerate -> Phosphate + H+ + 3-Phosphoglycerate in the cytosol. 3-Phospho-D-glyceroyl phosphate phosphohydrolase (EC 3.6.1.7), encoded by WP_075270474.1.
- 11-methyl-3-oxo-dodecanoyl-ACP + NADPH + H+ <-> 11-methyl-3-hydroxy-dodecanoyl-ACP + NADP in the cytosol. 11-methyl-3-oxo-dodecanoyl-ACP:NADP+ oxidoreductase (EC 1.1.1.0), encoded by WP_075269785.1.
- 15-methyl-3-oxo-hexa-decanoyl-ACP + NADPH + H+ <-> 15-methyl-3-hydroxy-hexa-decanoyl-ACP + NADP in the cytosol. 15-methyl-3-oxo-hexa-decanoyl-ACP:NADP+ oxidoreductase (EC 1.1.1.0), encoded by WP_075269785.1.
- 1,2-Diisoheptadecanoyl-sn-glycerol + ATP <-> 1,2-diisoheptadecanoyl-sn-glycerol 3-phosphate + ADP in the cytosol. isoheptadecanoyl-Diacylglycerol kinase (EC 2.7.1.107), encoded by WP_075269902.1.
- CTP + 1,2-diisoheptadecanoyl-sn-glycerol 3-phosphate -> PPi + H+ + CDP-1,2-diisoheptadecanoylglycerol in the cytosol. isoheptadecanoyl-phosphatidate cytidylyltransferase (EC 2.7.7.41), encoded by WP_075269093.1.
- R-3-Hydroxyoctadecanoyl-acyl-carrierprotein- <-> trans-octadec-2-enoyl-[acyl-carrier protein] + H2O in the cytosol. 3-hydroxyacyl-[acyl-carrier-protein] dehydratase (n-C18:0) (EC 4.2.1.61), encoded by WP_075269307.1 or WP_075269316.1.
- 45 UDP-N-acetyl-D-galactosamine + 45 UDPglucuronate <-> teichuronic acid (GlcA + GalNac, 45 repeating unit) + 45 UDP + 45 UMP in the cytosol. teichuronic acid (n=45), unlinked, GalNAc-GlcA repeated, encoded by WP_075269591.1.
- hexadecanoyl-acp + Malonyl-acyl-carrierprotein- -> CO2 + ACP + 3-Oxooctodecanoyl-ACP in the cytosol. 3-Oxooctodecanoyl-ACP:malonyl-[acyl-carrier-protein] C-acyltransferase (decarboxylating) (EC 2.3.1.0), encoded by WP_075269314.1.
- 3-Oxooctodecanoyl-ACP + NADPH + H+ <-> 3-Hydroxyoctodecanoyl-ACP + NADP in the cytosol. 3-Hydroxyoctodecanoyl-ACP:NADP+ oxidoreductase (EC 1.1.1.0), encoded by WP_075269785.1 or WP_075269313.1.
- 3-Hydroxyoctodecanoyl-ACP <-> trans-Octodec-2-enoyl-ACP + H2O in the cytosol. trans-Octodec-2-enoyl-ACP hydro-lyase (EC 4.2.1.0), encoded by WP_075269307.1 or WP_075269316.1.
- 1,2-Dianteisopentadecanoyl-sn-glycerol + ATP <-> ADP + 1,2-dianteisopentadecanoyl-sn-glycerol 3-phosphate in the cytosol. anteisopentadecanoyl-Diacylglycerol kinase (EC 2.7.1.107), encoded by WP_075269902.1.
- 1,2-dianteisopentadecanoyl-sn-glycerol 3-phosphate + CTP -> PPi + H+ + CDP-1,2-dianteisopentadecanoylglycerol in the cytosol. anteisopentadecanoyl-phosphatidate cytidylyltransferase (EC 2.7.7.41), encoded by WP_075269093.1.
- dIMP + H2O -> Deoxyinosine + Phosphate in the cytosol. 5'-nucleotidase (dIMP) (EC 3.1.3.5), encoded by WP_075269650.1.
- Trehalose 6-phosphate + Phosphate <-> D-glucose-6-phosphate + beta-D-Glucose 1-phosphate in the cytosol. trehalose 6-phosphate:phosphate b-D-glucosyltransferase (EC 2.4.1.216), encoded by WP_075269799.1.
- 9-methyl-3-oxo-decanoyl-ACP + NADPH + H+ <-> 9-methyl-3-hydroxy-decanoyl-ACP + NADP in the cytosol. 9-methyl-3-oxo-decanoyl-ACP:NADP+ oxidoreductase (EC 1.1.1.0), encoded by WP_075269785.1.
- 9-methyl-3-hydroxy-decanoyl-ACP <-> 9-methyl-trans-dec-2-enoyl-ACP + H2O in the cytosol. 9-methyl-3-hydroxy-decanoyl-ACP hydro-lyase (EC 4.2.1.0), encoded by WP_075269307.1 or WP_075269316.1.
- Isotetradecanoyllipoteichoic acid (n=24), linked, unsubstituted + 24 UDP-glucose <-> Isotetradecanoyllipoteichoic acid (n=24), linked, glucose substituted + 24 UDP in the cytosol. isotetradecanoyl-lipoteichoic acid synthesis (n=24), linked, glucose substituted (EC 2.4.1.52), encoded by WP_075268904.1 or WP_075269426.1 or WP_075268903.1.
- Glycolate + Ubiquinone-8 <-> Glyoxalate + Ubiquinol-8 in the cytosol. Glycolate oxidase, encoded by WP_075270488.1.
- NH3 + Glyoxalate -> Iminoglycine + H2O in the cytosol. RXN-13329, no gene assigned.
- Isopentenyldiphosphate + pendp -> PPi + H+ + all-trans-Hexaprenyl diphosphate in the cytosol. PPTT (EC 2.5.1.-, 2.5.1.33), encoded by WP_075270325.1.
- Isopentenyldiphosphate + all-trans-Hexaprenyl diphosphate -> all-trans-Heptaprenyl diphosphate + PPi + H+ in the cytosol. trans-hexaprenyltranstransferase (EC 2.5.1.-, 2.5.1.30), encoded by WP_075270325.1.
- Isopentenyldiphosphate + all-trans-Heptaprenyl diphosphate -> PPi + H+ + Farnesylfarnesylgeraniol in the cytosol. rxn12008 (EC 2.5.1.-), no gene assigned.
- Isohexadecanoyllipoteichoic acid (n=24), linked, unsubstituted + 24 UDP-glucose <-> Isohexadecanoyllipoteichoic acid (n=24), linked, glucose substituted + 24 UDP in the cytosol. isohexadecanoyl-lipoteichoic acid synthesis (n=24), linked, glucose substituted (EC 2.4.1.52), encoded by WP_075268904.1 or WP_075269426.1 or WP_075268903.1.
- 3-Hydroxyisobutyrate + NAD <-> 3-Oxo-2-methylpropanoate + NADH + H+ in the cytosol. 3-Hydroxy-2-methylpropanoate:NAD+ oxidoreductase (EC 1.1.1.31), encoded by WP_075268915.1.
- NAD + Dihydrolipoamide <-> NADH + H+ + Lipoamide in the cytosol. Dihydrolipoamide:NAD+ oxidoreductase (EC 1.8.1.4), encoded by WP_075269808.1 or WP_075270141.1.
- 1,2-Diacyl-sn-glycerol didodecanoyl + ATP -> ADP + 1,2-didodecanoyl-sn-glycerol 3-phosphate in the cytosol. diacylglycerol kinase (n-C12:0) (EC 2.7.1.107), encoded by WP_075269902.1.
- 1,2-didodecanoyl-sn-glycerol 3-phosphate + CTP -> CDP-1,2-didodecanoylglycerol + PPi + H+ in the cytosol. CDP-diacylglycerol synthetase (n-C12:0) (EC 2.7.7.41), encoded by WP_075269093.1.
- 6-methyl-3-oxo-heptanoyl-ACP + NADPH + H+ <-> 6-methyl-3-hydroxy-heptanoyl-ACP + NADP in the cytosol. 6-methyl-3-oxo-heptanoyl-ACP:NADP+ oxidoreductase (EC 1.1.1.0), encoded by WP_075269785.1.
- ATP + NH3 + Undecaprenyl-diphospho-N-acetylmuramoyl--N-acetylglucosamine-L-ala-D-glu-meso-2-6-diaminopimeloyl-D-ala-D-ala -> Undecaprenyl-diphospho-N-acetylmuramoyl-(N-acetylglucosamine)-L-alanyl-D-glutaminyl-meso-2,6-diaminopimeloyl-D-alanyl-D-alanine + ADP + Phosphate + H+ in the cytosol. Undecaprenyl-diphospho-N-acetylmuramoyl-(N-acetylglucosamine)- (EC 6.3.1.2), encoded by WP_075270169.1.
- (R)-3-hydroxy-cis-myristol-7-eoyl-[acyl-carrier protein] <-> trans-3-cis-7-myristoleoyl-[acyl-carrier protein] + H2O in the cytosol. 3-hydroxyacyl-[acyl-carrier-protein] dehydratase (n-C14:1) (EC 4.2.1.61), encoded by WP_075269307.1 or WP_075269316.1.
- 8-methyl-3-oxo-decanoyl-ACP + NADPH + H+ <-> 8-methyl-3-hydroxy-decanoyl-ACP + NADP in the cytosol. 8-methyl-3-oxo-decanoyl-ACP:NADP+ oxidoreductase (EC 1.1.1.0), encoded by WP_075269785.1.
- 4-methyl-3-oxo-hexanoyl-ACP + NADPH + H+ <-> 4-methyl-3-hydroxy-hexanoyl-ACP + NADP in the cytosol. 4-methyl-3-oxo-hexanoyl-ACP:NADP+ oxidoreductase (EC 1.1.1.0), encoded by WP_075269785.1.
- H2O + Cystathionine -> NH3 + Pyruvate + Homocysteine in the cytosol. Cystathionine L-homocysteine-lyase (deaminating) (EC 4.4.1.8), encoded by WP_075270555.1.
- 1,2-Diisotetradecanoyl-sn-glycerol + ATP <-> ADP + 1,2-diisotetradecanoyl-sn-glycerol 3-phosphate in the cytosol. isotetradecanoyl-Diacylglycerol kinase (EC 2.7.1.107), encoded by WP_075269902.1.
- 1,2-diisotetradecanoyl-sn-glycerol 3-phosphate + CTP -> CDP-1,2-diisotetradecanoylglycerol + PPi + H+ in the cytosol. isotetradecanoyl-phosphatidate cytidylyltransferase (EC 2.7.7.41), encoded by WP_075269093.1.
- 10-methyl-3-oxo-dodecanoyl-ACP + NADPH + H+ <-> 10-methyl-3-hydroxy-dodecanoyl-ACP + NADP in the cytosol. 10-methyl-3-oxo-dodecanoyl-ACP:NADP+ oxidoreductase (EC 1.1.1.0), encoded by WP_075269785.1.
- 12-methyl-3-oxo-tridecanoyl-ACP + NADPH + H+ <-> 12-methyl-3-hydroxy-tridecanoyl-ACP + NADP in the cytosol. 12-methyl-3-oxo-tridecanoyl-ACP:NADP+ oxidoreductase (EC 1.1.1.0), encoded by WP_075269785.1.
- ATP + PPi + H+ <-> ADP + Triphosphate in the cytosol. polyphosphate kinase (EC 2.7.4.1), encoded by WP_075268885.1.
- Triphosphate + AMP <-> ADP + PPi in the cytosol. adenylate kinase (Inorganic triphosphate), encoded by WP_075270302.1.
- 1,2-Diacyl-sn-glycerol ditetradecanoyl + ATP -> ADP + 1,2-ditetradecanoyl-sn-glycerol 3-phosphate in the cytosol. diacylglycerol kinase (n-C14:0) (EC 2.7.1.107), encoded by WP_075269902.1.
- 1,2-ditetradecanoyl-sn-glycerol 3-phosphate + CTP -> PPi + H+ + CDP-1,2-ditetradecanoylglycerol in the cytosol. CDP-diacylglycerol synthetase (n-C14:0) (EC 2.7.7.41), encoded by WP_075269093.1.
- 1,2-Diacyl-sn-glycerol dihexadec-9-enoyl + ATP -> ADP + 1,2-dihexadec-9-enoyl-sn-glycerol 3-phosphate in the cytosol. diacylglycerol kinase (n-C16:1) (EC 2.7.1.107), encoded by WP_075269902.1.
- 1,2-dihexadec-9-enoyl-sn-glycerol 3-phosphate + CTP -> CDP-1,2-dihexadec-9-enoylglycerol + PPi + H+ in the cytosol. CDP-diacylglycerol synthetase (n-C16:1) (EC 2.7.7.41), encoded by WP_075269093.1.
- 5-Hydroxyisourate + H2O -> CO2 + H+ + (R)-Allantoin in the cytosol. rxn04132, no gene assigned.
- H2O + 5-Hydroxyisourate -> CO2 + H+ + Allantoin in the cytosol. rxn04133, no gene assigned.
- H2O + 30 UDP-glucose + 30 UDP-N-acetyl-D-galactosamine -> 30 UDP + 30 H+ + 30 UMP + tcam in the cytosol. TECA4S, no gene assigned.
- Dethiobiotin + H2O + ATP + 2 NAD + H2S -> 2 NADH + PPi + AMP + 3 H+ + BIOT in the cytosol. Biotin synthase, no gene assigned.
- UDP-glucose + 1,2-Diacyl-sn-glycerol dioctadecanoyl -> Monoglucosyl-1,2 distearoylglycerol + UDP in the cytosol. stearoyl-UDP-glucosyltransferase (monoglucosyl), no gene assigned.
- UDP-glucose + Monoglucosyl-1,2 distearoylglycerol -> UDP + Diglucosyl-1,2 distearoylglycerol in the cytosol. stearoyl-UDP-glucosyltransferase (diglucosyl), no gene assigned.
- Diglucosyl-1,2 distearoylglycerol + 24 CDPglycerol -> 24 CMP + 24 H+ + Stearoyllipoteichoic acid (n=24), linked, unsubstituted in the cytosol. stearoyl-lipoteichoic acid synthesis (n=24), linked, unsubstituted (EC 2.7.8.12), no gene assigned.
- Stearoyllipoteichoic acid (n=24), linked, unsubstituted + 24 UDP-glucose <-> Stearoyllipoteichoic acid (n=24), linked, glucose substituted + 24 UDP in the cytosol. stearoyl-lipoteichoic acid synthesis (n=24), linked, glucose substituted (EC 2.4.1.52), encoded by WP_075268904.1 or WP_075269426.1 or WP_075268903.1.
- 24 UDP-N-acetylglucosamine + Stearoyllipoteichoic acid (n=24), linked, unsubstituted -> 24 UDP + Stearoyllipoteichoic acid (n=24), linked, N-acetyl-D-glucosamine in the cytosol. stearoyl-lipoteichoic acid synthesis (n=24), linked, N-acetylglucosamine substituted (EC 2.7.8.-), no gene assigned.
- 24 ATP + 24 D-Alanine + Stearoyllipoteichoic acid (n=24), linked, unsubstituted -> 24 PPi + 24 AMP + 48 H+ + Stearoyllipoteichoic acid (n=24), linked, D-alanine substituted in the cytosol. stearoyl-lipoteichoic acid synthesis (n=24), unlinked, D-alanine substituted, no gene assigned.
- H2O + Adenosine 3-5-bisphosphate -> Phosphate + AMP in the cytosol. Adenosine 3',5'-bisphosphate 3'-phosphohydrolase (EC 3.1.3.7), no gene assigned.
- Phosphate + Glycogen -> Glucose-1-phosphate + glycogen(n-1) in the cytosol. 1,4-alpha-glucan-branching enzyme, no gene assigned.
- 45 CDPglycerol + N-Acetyl-beta-D-mannosaminyl-1,4-N-acetyl-D- glucosaminyldiphosphoundecaprenol -> 45 CMP + 45 H+ + Prenol-45n teichoic acid in the cytosol. CDP-glycerol:poly(glycerophosphate) glycerophosphotransferase (EC 2.7.8.12), no gene assigned.
- Prenol-45n teichoic acid + 45 UDP-glucose <-> 45 UDP + Prenol-45n teichoic acid-glucose substituted in the cytosol. Poly(glycerol-phosphate) alpha-glucosyltransferase (EC 2.4.1.52), encoded by WP_075268904.1 or WP_075269426.1 or WP_075268903.1.
- 45 ATP + 45 D-Alanine + Prenol-45n teichoic acid -> 45 PPi + 45 AMP + 90 H+ + Prenol-45n teichoic acid-alanine substituted in the cytosol. D-alanine-poly(phosphoribitol) ligase (EC 6.1.1.13), no gene assigned.
- Phosphate + Trehalose 6-phosphate -> 6-O-phosphonato-alpha-D-glucopyranose + beta-D-Glucose 1-phosphate in the cytosol. trehalose 6-phosphate:phosphate b-D-glucosyltransferase (EC 2.4.1.216), no gene assigned.
- NADP + 6-O-phosphonato-alpha-D-glucopyranose -> NADPH + H+ + 6-phospho-D-glucono-1-5-lactone in the cytosol. D-glucose-6-phosphate:NADP+ 1-oxidoreductase (EC 1.1.1.49), no gene assigned.
- H2CO3 + Holo-[carboxylase] + ATP -> Carboxybiotin-carboxyl-carrier protein + ADP + Phosphate + H+ in the cytosol. biotin-carboxyl-carrier-protein:carbon-dioxide ligase (ADP-forming) (EC 6.3.4.14), encoded by WP_075269315.1 and WP_075270508.1 and WP_075269317.1.
- Acetyl-CoA + Carboxybiotin-carboxyl-carrier protein -> Malonyl-CoA + Holo-[carboxylase] in the cytosol. Acetyl-CoA:carbon-dioxide ligase (ADP-forming) (EC 6.4.1.2), encoded by WP_075269319.1 and WP_075269318.1.
- Menaquinone 8 + NADH + H+ -> Menaquinol 8 + NAD in the cytosol. NADH dehydrogenase (menaquinone-8 & 0 protons) (EC 1.6.5.3), encoded by WP_075269805.1.
- 2-Demethylmenaquinone 8 + NADH + H+ -> NAD + 2-Demethylmenaquinol 8 in the cytosol. quinone reductase (EC 1.6.5.2, 1.6.5.3), encoded by WP_075269805.1.
- Fumarate + 2-Demethylmenaquinol 8 -> Succinate + 2-Demethylmenaquinone 8 in the cytosol. fumarate reductase (EC 1.3.99.1), no gene assigned.
- Glycolate + 2-Demethylmenaquinone 8 -> Glyoxalate + 2-Demethylmenaquinol 8 in the cytosol. Glycolate oxidase, encoded by WP_075270488.1.
- S-Adenosyl-L-methionine + 2-Demethylmenaquinone 8 -> S-Adenosyl-homocysteine + H+ + Menaquinone 8 in the cytosol. S-adenosylmethione:2-demethylmenaquinone methyltransferase, no gene assigned.
- L-Lactate + Menaquinone 8 -> Pyruvate + Menaquinol 8 in the cytosol. L-Lactate dehydrogenase (menaquinone) (EC 1.1.2.3), encoded by WP_075270486.1.
- Glycolate + Menaquinone 8 -> Glyoxalate + Menaquinol 8 in the cytosol. Glycolate oxidase, encoded by WP_075270488.1.